GCA_900447045.1 (dienerlab/2026_strain_course): D-glucosaminate degradation
Organism: an organism or community that the file does not name
3 reactions and 1 gene.

- 2-Dehydro-3-deoxy-D-galactonate 6-phosphate <=> Pyruvate + Glyceraldehyde3-phosphate in the cytosol. 2-dehydro-3-deoxy-D-galactonate-6-phosphate D-glyceraldehyde-3-phosphate-lyase (pyruvate-forming) (EC 4.1.2.55, 4.1.2.14), no gene assigned. KEGG R01064; MetaNetX MNXR97220.
- 2-Keto-3-deoxy-6-phosphogluconate <=> Pyruvate + Glyceraldehyde3-phosphate in the cytosol. 2-dehydro-3-deoxy-D-gluconate-6-phosphate D-glyceraldehyde-3-phosphate-lyase (EC 4.1.2.55, 4.1.2.14), no gene assigned. KEGG R05605; MetaNetX MNXR97897.
- (2R)-2-hydroxy-4-oxopentanedioate <=> Pyruvate + Glyoxalate in the cytosol. D-4-Hydroxy-2-oxoglutarate glyoxylate-lyase (EC 4.1.1.112), encoded by UAWH01000014_1_368.